One subsystem of Lactobacillus delbrueckii subsp. delbrueckii strain KCTC 13731 (Tjmoutinho/Lactobacillus), a genome-scale metabolic model of Lactobacillus delbrueckii subsp. delbrueckii: 9 reactions and 8 genes.
The model file names no subsystems; reactions are grouped by the subsystem or pathway that their identifiers have in BiGG, VMH, KEGG or MetaCyc, so a group may be only a fragment of its pathway.

1. ATP:(R)-mevalonate 5-phosphotransferase, EC 2.7.1.36
   ATP + Mevalonic acid <-> ADP + H+ + 5-phosphomevalonate  (cytosol)
   Genes: 83684_._5_._peg_._879 or 83684_._5_._peg_._44

2. ATP:(R)-5-phosphomevalonate phosphotransferase, EC 2.7.4.2
   ATP + H+ + 5-phosphomevalonate <-> ADP + 5-diphosphomevalonate  (cytosol)
   Genes: 83684_._5_._peg_._877

3. ATP:(R)-5-diphosphomevalonate carboxy-lyase (adding ATP; isopentenyl-diphosphate-forming), EC 4.1.1.33
   ATP + 5-diphosphomevalonate -> ADP + Phosphate + CO2 + Isopentenyldiphosphate  (cytosol)
   Genes: 83684_._5_._peg_._878

4. Isopentenyl-diphosphate delta3-delta2-isomerase, EC 5.3.3.2
   Isopentenyldiphosphate <-> DMAPP  (cytosol)
   Genes: 83684_._5_._peg_._876

5. Dimethylallyl-diphosphate:isopentenyl-diphosphate, EC 2.5.1.1
   Isopentenyldiphosphate + DMAPP -> PPi + H+ + Geranyldiphosphate  (cytosol)
   Genes: 83684_._5_._peg_._1230

6. Geranyl-diphosphate:isopentenyl-diphosphate geranyltrans-transferase, EC 2.5.1.10
   Isopentenyldiphosphate + Geranyldiphosphate -> PPi + H+ + Farnesyldiphosphate  (cytosol)
   Genes: 83684_._5_._peg_._1230 or 83684_._5_._peg_._1230

7. Undecaprenyl diphosphate synthase, EC 2.5.1.31
   8 Isopentenyldiphosphate + Farnesyldiphosphate <-> 8 PPi + 8 H+ + Bactoprenyl diphosphate  (cytosol)
   Genes: 83684_._5_._peg_._1162

8. (2E,6E)-farnesyl-diphosphate:isopentenyl-diphosphate farnesyltranstransferase (adding 3 isopentenyl units), EC 2.5.1.83
   3 Isopentenyldiphosphate + Farnesyldiphosphate -> 3 PPi + 3 H+ + all-trans-Hexaprenyl diphosphate  (cytosol)

9. (R)-Mevalonate:NAD+ oxidoreductase (CoA-acetylating), EC 1.1.1.88
   2 NAD + CoA + Mevalonic acid <-> 2 NADH + 2 H+ + HMG-CoA  (cytosol)
   Genes: 83684_._5_._peg_._812

Subsystem: Terpenoid backbone biosynthesis